One subsystem of Skeletal Muscle ['T1(81436)'] (ACabbia/tissueModels-distance), a genome-scale metabolic model of an organism or community that the file does not name: 81 reactions and 9 genes.
The model file names no subsystems; reactions are grouped by the subsystem or pathway that their identifiers have in BiGG, VMH, KEGG or MetaCyc, so a group may be only a fragment of its pathway.

reaction | equation | compartment | EC | gene rule | PMID
acetoacetate intracellular transport unknown mechanism | acetoacetate [cytoplasm] ⇌ acetoacetate [peroxisome] | several | - | - | -
acetaldehyde peroxisomal diffusion | acetaldehyde [peroxisome] ⇌ acetaldehyde [cytoplasm] | several | - | - | -
fatty acid intracellular transport | (7Z,10Z,13Z,16Z)-docosatetraenoyl-CoA(4-) [cytoplasm] ⇌ (7Z,10Z,13Z,16Z)-docosatetraenoyl-CoA(4-) [peroxisome] | several | - | - | -
AKG transporter, peroxisome | 2-oxoglutarate(2-) [cytoplasm] ⇌ 2-oxoglutarate(2-) [peroxisome] | several | - | - | -
Active transport | 2-oxoglutarate(2-) [cytoplasm] + isocitrate(3-) [peroxisome] ⇌ 2-oxoglutarate(2-) [peroxisome] + isocitrate(3-) [cytoplasm] | several | - | - | -
fatty acid intracellular transport | icosanoyl-CoA [cytoplasm] ⇌ icosanoyl-CoA [peroxisome] | several | - | - | -
fatty acid intracellular transport | arachidonoyl-CoA(4-) [cytoplasm] ⇌ arachidonoyl-CoA(4-) [peroxisome] | several | - | - | -
fatty acid intracellular transport | docosahexaenoyl-CoA(4-) [cytoplasm] ⇌ docosahexaenoyl-CoA(4-) [peroxisome] | several | - | - | -
fatty acid intracellular transport | (7Z,10Z,13Z,16Z,19Z)-docosapentaenoyl-CoA(4-) [cytoplasm] ⇌ (7Z,10Z,13Z,16Z,19Z)-docosapentaenoyl-CoA(4-) [peroxisome] | several | - | - | -
CO2 peroxisomal transport | CO2 [cytoplasm] ⇌ CO2 [peroxisome] | several | - | - | -
coenzyme A transport, peroxisomal | coenzyme A(4-) [cytoplasm] ⇌ coenzyme A(4-) [peroxisome] | several | - | - | -
esterification of butyrylcoa to butyrylcarnitine for transport | butyryl-CoA(4-) + (R)-carnitine ⇌ O-butanoylcarnitine + coenzyme A(4-) | peroxisome | - | HGNC:2366 | -
transport of bytyrylcarnitine from peroxisomes | O-butanoylcarnitine [peroxisome] ⇌ O-butanoylcarnitine [cytoplasm] | several | - | HGNC:1421 | -
esterification of of hexanoylcoa for transport  into cytosol | (R)-carnitine + hexanoyl-CoA(4-) ⇌ O-hexanoylcarnitine + coenzyme A(4-) | peroxisome | - | HGNC:2366 | -
transport of hexanoylcarnitine into cytosol | O-hexanoylcarnitine [peroxisome] ⇌ O-hexanoylcarnitine [cytoplasm] | several | - | HGNC:1421 | -
carnitine transport peroxisome to mitochondria | O-(4,8-dimethylnonanoyl)carnitine [peroxisome] ⇌ O-(4,8-dimethylnonanoyl)carnitine [mitochondrion] | several | - | - | -
fatty acid intracellular transport | docosa-4,7,10,13,16-pentaenoyl coenzyme A [cytoplasm] ⇌ docosa-4,7,10,13,16-pentaenoyl coenzyme A [peroxisome] | several | - | - | -
lipid, flip-flop intracellular transport | 3alpha,7alpha-dihydroxy-5beta-cholestan-26-oic acid [mitochondrion] ⇌ 3alpha,7alpha-dihydroxy-5beta-cholestan-26-oic acid [peroxisome] | several | - | - | -
ethanol reversible peroxisomal transport | ethanol [cytoplasm] ⇌ ethanol [peroxisome] | several | - | - | -
FADH2 transporter, peroxisomal | FADH2(2-) [cytoplasm] ⇌ FADH2(2-) [peroxisome] | several | - | - | -
FAD transporter, peroxisomal | FAD [cytoplasm] ⇌ FAD [peroxisome] | several | - | - | -
formyl coa transport | formyl-CoA(4-) [peroxisome] ⇌ formyl-CoA(4-) [cytoplasm] | several | - | - | -
lipid, flip-flop intracellular transport | 2-trans,6-trans-farnesyl diphosphate(3-) [peroxisome] ⇌ 2-trans,6-trans-farnesyl diphosphate(3-) [cytoplasm] | several | - | - | -
lipid, flip-flop intracellular transport | 2-trans,6-trans-farnesyl diphosphate(3-) [peroxisome] ⇌ 2-trans,6-trans-farnesyl diphosphate(3-) [endoplasmic reticulum] | several | - | - | -
bile acid intracellular transport | glycocholate [peroxisome] ⇌ glycocholate [cytoplasm] | several | - | - | -
glyoxylate transport, peroxisomal | glyoxylate [cytoplasm] ⇌ glyoxylate [peroxisome] | several | - | - | -
glycolate transport into peroxisome | glycolate [cytoplasm] → glycolate [peroxisome] | several | - | - | -
glycine passive transport to peroxisome | glycine [cytoplasm] ⇌ glycine [peroxisome] | several | - | - | -
hydrogen peroxide peroxisomal transport via diffusion | hydrogen peroxide [cytoplasm] ⇌ hydrogen peroxide [peroxisome] | several | - | - | -
H2O transport, peroxisomal | H2O [cytoplasm] ⇌ H2O [peroxisome] | several | - | - | -
hdd2coa intracellular transport | (E)-hexadec-2-enoyl-CoA(4-) [cytoplasm] ⇌ (E)-hexadec-2-enoyl-CoA(4-) [peroxisome] | several | - | - | -
fatty acid intracellular transport | hexacosanoyl-CoA(4-) [cytoplasm] ⇌ hexacosanoyl-CoA(4-) [peroxisome] | several | - | - | -
Hydroxymethylglutaryl-CoA reversible peroxisomal transport | (3S)-3-hydroxy-3-methylglutaryl-CoA [cytoplasm] ⇌ (3S)-3-hydroxy-3-methylglutaryl-CoA [peroxisome] | several | - | - | -
hydroxypyruate transport, peroxisomal | 3-hydroxypyruvate [cytoplasm] ⇌ 3-hydroxypyruvate [peroxisome] | several | - | - | -
H transporter, peroxisome | H+ [cytoplasm] ⇌ H+ [peroxisome] | several | - | - | -
Isopentenyl diphosphate transport (peroxisome) | isopentenyl diphosphate(3-) [peroxisome] ⇌ isopentenyl diphosphate(3-) [cytoplasm] | several | - | - | -
fatty acid intracellular transport | tetracosanoyl-CoA(4-) [cytoplasm] ⇌ tetracosanoyl-CoA(4-) [peroxisome] | several | - | - | -
NADPH transporter, peroxisome | NADPH(4-) [cytoplasm] → NADPH(4-) [peroxisome] | several | - | - | -
NADP transporter, peroxisome | NADP(3-) [peroxisome] → NADP(3-) [cytoplasm] | several | - | - | -
sodium transport via diffusion (perioxisome) | sodium(1+) [cytoplasm] ⇌ sodium(1+) [peroxisome] | several | - | - | -
ammonia peroxisomal transport | ammonium [cytoplasm] ⇌ ammonium [peroxisome] | several | - | - | -
fatty acid intracellular transport | (15Z)-tetracosenoyl-CoA(4-) [cytoplasm] ⇌ (15Z)-tetracosenoyl-CoA(4-) [peroxisome] | several | - | - | -
superoxide anion transport via diffusion (peroxisome) | superoxide [cytoplasm] ⇌ superoxide [peroxisome] | several | - | - | -
O2  transport, peroxisomal | dioxygen [cytoplasm] ⇌ dioxygen [peroxisome] | several | - | - | -
fatty acid intracellular transport | octanoyl-CoA(4-) [cytoplasm] ⇌ octanoyl-CoA(4-) [peroxisome] | several | - | - | -
fatty acid intracellular transport | oleoyl-CoA(4-) [cytoplasm] ⇌ oleoyl-CoA(4-) [peroxisome] | several | - | - | -
Diphosphate transporter, peroxisome | diphosphate(3-) [cytoplasm] ⇌ diphosphate(3-) [peroxisome] | several | - | - | -
pristanal peroxisomal transport | Pristanal c [peroxisome] ⇌ Pristanal c [cytoplasm] | several | - | - | -
pristcoa peroxisomal transport | pristanoyl-CoA [peroxisome] ⇌ pristanoyl-CoA [cytoplasm] | several | - | - | -
prist peroxisomal transport | pristanic acid [peroxisome] ⇌ pristanic acid [cytoplasm] | several | - | - | -
Sterol carrier protein 2 | phytanoyl-CoA(4-) [cytoplasm] ⇌ phytanoyl-CoA(4-) [peroxisome] | several | - | HGNC:10606 | -
Sterol carrier protein 2 | 4,8 dimethylnonanoyl-CoA [cytoplasm] ⇌ 4,8 dimethylnonanoyl-CoA [peroxisome] | several | - | HGNC:10606 | -
L-serine transport, peroxisomal | L-serine [cytoplasm] ⇌ L-serine [peroxisome] | several | - | - | -
bile acid intracellular transport | taurocholate [peroxisome] ⇌ taurocholate [cytoplasm] | several | - | - | -
fatty acid intracellular transport | (6Z,9Z,12Z,15Z,18Z,21Z)-tetracosahexaenoyl-CoA(4-) [cytoplasm] ⇌ (6Z,9Z,12Z,15Z,18Z,21Z)-tetracosahexaenoyl-CoA(4-) [peroxisome] | several | - | - | -
fatty acid intracellular transport | (6Z,9Z,12Z,15Z,18Z)-tetracosapentaenoyl-CoA [cytoplasm] ⇌ (6Z,9Z,12Z,15Z,18Z)-tetracosapentaenoyl-CoA [peroxisome] | several | - | - | -
fatty acid intracellular transport | (6Z,9Z,12Z,15Z,18Z)-tetracosapentaenoyl-CoA(4-) [cytoplasm] ⇌ (6Z,9Z,12Z,15Z,18Z)-tetracosapentaenoyl-CoA(4-) [peroxisome] | several | - | - | -
lipid, flip-flop intracellular transport | 3alpha,7alpha,12alpha-trihydroxy-5beta-cholestan-26-oic acid [mitochondrion] ⇌ 3alpha,7alpha,12alpha-trihydroxy-5beta-cholestan-26-oic acid [peroxisome] | several | - | - | -
fatty acid intracellular transport | (5Z,8Z,11Z,14Z,17Z)-icosapentaenoyl-CoA(4-) [cytoplasm] ⇌ (5Z,8Z,11Z,14Z,17Z)-icosapentaenoyl-CoA(4-) [peroxisome] | several | - | - | -
Neurotransmitter:Sodium Symporter (NSS) TCDB:2.A.22.3.3 | taurine [cytoplasm] → taurine [peroxisome] | several | - | HGNC:11052 | -
MCT 1 Transport reaction | (R)-mevalonate [cytoplasm] ⇌ (R)-mevalonate [peroxisome] | several | - | HGNC:10922 | -
Postulated transport reaction | choloyl-CoA(4-) [peroxisome] ⇌ choloyl-CoA(4-) [cytoplasm] | several | - | - | -
Postulated transport reaction | ATP(4-) [endoplasmic reticulum] + 3alpha,7alpha-dihydroxy-5beta-cholestan-26-oyl-CoA [endoplasmic reticulum] + H2O [endoplasmic reticulum] → ADP(3-) [endoplasmic reticulum] + 3alpha,7alpha-dihydroxy-5beta-cholestan-26-oyl-CoA [peroxisome] + H+ [endoplasmic reticulum] + phosphate [endoplasmic reticulum] | several | - | - | -
Postulated transport reaction | ATP(4-) [endoplasmic reticulum] + (25R)-3alpha,7alpha,12alpha-trihydroxy-5beta-cholestan-26-oyl-CoA(4-) [endoplasmic reticulum] + H2O [endoplasmic reticulum] → ADP(3-) [endoplasmic reticulum] + (25R)-3alpha,7alpha,12alpha-trihydroxy-5beta-cholestan-26-oyl-CoA(4-) [peroxisome] + H+ [endoplasmic reticulum] + phosphate [endoplasmic reticulum] | several | - | - | -
Postulated transport reaction | chenodeoxycholoyl-CoA [peroxisome] ⇌ chenodeoxycholoyl-CoA [cytoplasm] | several | - | - | -
Postulated transport reaction | propionyl-CoA(4-) [cytoplasm] ⇌ propionyl-CoA(4-) [peroxisome] | several | - | - | -
ATP-binding Cassette (ABC) TCDB:3.A.1.203.3 | ATP(4-) [cytoplasm] + H2O [cytoplasm] + linoleoyl-CoA [cytoplasm] → ADP(3-) [cytoplasm] + H+ [cytoplasm] + linoleoyl-CoA [peroxisome] + phosphate [cytoplasm] | several | - | HGNC:61 | -
Major Facilitator(MFS) TCDB:2.A.1.13.1 | H+ [peroxisome] + (S)-lactate [peroxisome] ⇌ H+ [cytoplasm] + (S)-lactate [cytoplasm] | several | - | HGNC:10922 | -
ATP-binding Cassette (ABC) TCDB:3.A.1.203.1 | ATP(4-) [cytoplasm] + 3alpha,7alpha-dihydroxy-5beta-cholestan-26-oic acid [cytoplasm] + H2O [cytoplasm] → ADP(3-) [cytoplasm] + 3alpha,7alpha-dihydroxy-5beta-cholestan-26-oic acid [peroxisome] + H+ [cytoplasm] + phosphate [cytoplasm] | several | - | HGNC:67 | -
transport of dimethylnonanoylcarnitine from peroxisomes to cytosol | O-(4,8-dimethylnonanoyl)carnitine [peroxisome] ⇌ O-(4,8-dimethylnonanoyl)carnitine [cytoplasm] | several | - | HGNC:1421 | -
transport of 13-docosenoylcoa into peroxisomes | ATP(4-) [cytoplasm] + 13-docosenoylcoa [cytoplasm] + H2O [cytoplasm] → ADP(3-) [cytoplasm] + 13-docosenoylcoa [peroxisome] + H+ [cytoplasm] + phosphate [cytoplasm] | several | - | HGNC:61 and HGNC:66 | -
transport of behenoylcoa into peroxisomes | ATP(4-) [cytoplasm] + behenoyl-CoA(4-) [cytoplasm] + H2O [cytoplasm] → ADP(3-) [cytoplasm] + behenoyl-CoA(4-) [peroxisome] + H+ [cytoplasm] + phosphate [cytoplasm] | several | - | HGNC:61 and HGNC:66 | -
transport of Stearoyl-CoA from cytosol to peroxisomes | ATP(4-) [cytoplasm] + H2O [cytoplasm] + stearoyl-CoA(4-) [cytoplasm] → ADP(3-) [cytoplasm] + H+ [cytoplasm] + phosphate [cytoplasm] + stearoyl-CoA(4-) [peroxisome] | several | - | HGNC:61 | -
transport of stearidonylcoa into peroxisomes. | ATP(4-) [cytoplasm] + H2O [cytoplasm] + (6Z,9Z,12Z,15Z)-octadecatetraenoyl-CoA(4-) [cytoplasm] → ADP(3-) [cytoplasm] + H+ [cytoplasm] + phosphate [cytoplasm] + (6Z,9Z,12Z,15Z)-octadecatetraenoyl-CoA(4-) [peroxisome] | several | - | HGNC:61 | -
Lactate transport | (S)-lactate [peroxisome] → (S)-lactate [cytoplasm] | several | - | - | -
carnitine-propcarnitine carrier, peroxisomal | (R)-carnitine [cytoplasm] + O-propanoylcarnitine [peroxisome] → (R)-carnitine [peroxisome] + O-propanoylcarnitine [cytoplasm] | several | - | - | -
Facilitated diffusion | O-malonylcarnitine [cytoplasm] + (R)-carnitine [peroxisome] → O-malonylcarnitine [peroxisome] + (R)-carnitine [cytoplasm] | several | - | - | -
carnitine-acetylcarnitine carrier, peroxisomal | O-acetyl-L-carnitine [peroxisome] + (R)-carnitine [cytoplasm] → O-acetyl-L-carnitine [cytoplasm] + (R)-carnitine [peroxisome] | several | - | HGNC:2342 | -
COT Facilitated diffusion | O-octanoyl-L-carnitine [peroxisome] + (R)-carnitine [cytoplasm] → O-octanoyl-L-carnitine [cytoplasm] + (R)-carnitine [peroxisome] | several | - | HGNC:2366 | -
Facilitated diffusion | (R)-carnitine [cytoplasm] + O-linoelaidylcarnitine [peroxisome] → (R)-carnitine [peroxisome] + O-linoelaidylcarnitine [cytoplasm] | several | - | - | -
Facilitated diffusion | C20:4 carnitine [endoplasmic reticulum] + (R)-carnitine [cytoplasm] ⇌ C20:4 carnitine [cytoplasm] + (R)-carnitine [endoplasmic reticulum] | several | - | - | -

Genes: HGNC:2366, HGNC:2342, HGNC:10606, HGNC:11052, HGNC:10922, HGNC:61, HGNC:67, HGNC:1421, HGNC:66

Subsystem: Transport, Peroxisomal